One subsystem of EMBL GEMs Rhizobium leguminosarum bv trifolii WSM2304, a genome-scale metabolic model of Rhizobium leguminosarum bv trifolii WSM2304: 20 reactions and 18 genes.
The model file names no subsystems; reactions are grouped by the subsystem or pathway that their identifiers have in BiGG, VMH, KEGG or MetaCyc, so a group may be only a fragment of its pathway.

1. Homoserine O trans acetylase, EC 2.3.1.31
   Acetyl-CoA + L-Homoserine ⇌ CoA + O Acetyl L homoserine  (cytosol)
   Genes: WP_012557318.1 or WP_012559304.1

2. O acetylhomoserine  thiol  lyase, EC 2.5.1.49
   Hydrogen sulfide + O Acetyl L homoserine → Acetate + H+ + L-Homocysteine  (cytosol)
   Genes: WP_012555779.1 or WP_012557318.1

3. Adenosylhomocysteinase, EC 3.3.1.1
   S-Adenosyl-L-homocysteine + H2O ⇌ Adenosine + L-Homocysteine  (cytosol)
   Genes: WP_003589494.1 or WP_012556695.1

4. Homocysteine S-methyltransferase, EC 2.1.1.10
   S-Adenosyl-L-methionine + L-Homocysteine → S-Adenosyl-L-homocysteine + H+ + L-Methionine  (cytosol)
   Genes: WP_003591853.1

5. S-adenosylhomocysteine nucleosidase, EC 3.2.2.9
   S-Adenosyl-L-homocysteine + H2O → Adenine + S-Ribosyl-L-homocysteine  (cytosol)
   Genes: WP_003589098.1

6. Methionine adenosyltransferase, EC 2.5.1.6
   ATP + H2O + L-Methionine → S-Adenosyl-L-methionine + Phosphate + Diphosphate  (cytosol)
   Genes: WP_012556371.1

7. Methionine g lyase, EC 4.4.1.11
   H2O + L-Methionine → 2-Oxobutanoate + Ammonium + Methanethiol  (cytosol)
   Genes: WP_003592042.1

8. Methionine oxidation (spontaneous)
   Hydrogen peroxide + L-Methionine → H2O + L-Methionine Sulfoxide  (cytosol)
   Genes: none (spontaneous)

9. L-methionine-S-oxide reductase, EC 1.8.4.14
   L-Methionine Sulfoxide + Reduced thioredoxin → H2O + L-Methionine + Oxidized thioredoxin  (cytosol)
   Genes: WP_012555363.1 or WP_012560176.1 or (WP_003589503.1 and WP_012555363.1)

10. Methionine oxidation 2 (spontaneous)
   Hydrogen peroxide + L-Methionine → H2O + L-methionine-R-sulfoxide  (cytosol)
   Genes: none (spontaneous)

11. L-methionine-R-sulfoxide reductase, EC 1.8.4.14
   L-methionine-R-sulfoxide + Reduced thioredoxin → H2O + L-Methionine + Oxidized thioredoxin  (cytosol)
   Genes: WP_003587764.1 or WP_012555363.1 or (WP_003587764.1 and WP_003589503.1) or (WP_003589503.1 and WP_012559075.1)

12. Methionine synthase, EC 2.1.1.13
   5-Methyltetrahydrofolate + L-Homocysteine → H+ + L-Methionine + 5,6,7,8-Tetrahydrofolate  (cytosol)
   Genes: WP_012558413.1

13. METS, EC 2.1.1.13
   5-Methyltetrahydrofolate + L-Homocysteine → L-Methionine + 5,6,7,8-Tetrahydrofolate  (cytosol)
   Genes: WP_012558413.1

14. Metb1, EC 2.5.1.48
   L-Cysteine + O Acetyl L homoserine → Acetate + L-Cystathionine + H+  (cytosol)
   Genes: WP_012555779.1

15. Cystathionine g lyase, EC 4.4.1.1
   L-Cystathionine + H2O → 2-Oxobutanoate + L-Cysteine + Ammonium  (cytosol)
   Genes: WP_012555779.1

16. O-succinylhomoserine lyase (L-cysteine), EC 2.5.1.48
   L-Cysteine + O-Succinyl-L-homoserine → L-Cystathionine + H+ + Succinate  (cytosol)
   Genes: WP_012555779.1 or WP_012557318.1 or (WP_012555988.1 and WP_012556505.1)

17. Cystathionine b-lyase, EC 4.4.1.8
   L-Cystathionine + H2O → L-Homocysteine + Ammonium + Pyruvate  (cytosol)
   Genes: WP_012557318.1 or WP_012557534.1

18. Homoserine O-succinyltransferase, EC 2.3.1.46
   L-Homoserine + Succinyl-CoA → CoA + O-Succinyl-L-homoserine  (cytosol)
   Genes: WP_012559304.1

19. O-succinylhomoserine lyase (H2S), EC 2.5.1.48
   Hydrogen sulfide + O-Succinyl-L-homoserine → H+ + L-Homocysteine + Succinate  (cytosol)
   Genes: WP_012555779.1 or WP_012557318.1

20. O succinylhomoserine lyase  elimination   reversible, EC 4.2.99.9
   H2O + O-Succinyl-L-homoserine → 2-Oxobutanoate + H+ + Ammonium + Succinate  (cytosol)
   Genes: WP_012555779.1 or (WP_012555988.1 and WP_012556505.1)

Subsystem: Methionine Metabolism